Pathway: Folate biosynthesis - Hymenobacter sp. BT18
KEGG pathway hrs00790
Organism: Hymenobacter sp. BT18 (Prokaryotes > Bacteria > Bacteroidota > Hymenobacter)
Genes are placed on KEGG's reference pathway by orthology. The organism may not use every step.
Class: Metabolism > Metabolism of cofactors and vitamins

Tetrahydrofolate biosynthesis, GTP => THF (module M00126, complete in this genome)
1. GTP => Formamidopyrimidine nucleoside triphosphate. GTP + H2O <=> Formamidopyrimidine nucleoside triphosphate (R00428, EC 3.5.4.16). Catalysed by GTP cyclohydrolase IA: folE (HER32_06230).
2. Formamidopyrimidine nucleoside triphosphate => 2,5-Diaminopyrimidine nucleoside triphosphate. Formamidopyrimidine nucleoside triphosphate + H2O <=> 2,5-Diaminopyrimidine nucleoside triphosphate + Formate (R05046, EC 3.5.4.16). Catalysed by GTP cyclohydrolase IA: folE.
3. 2,5-Diaminopyrimidine nucleoside triphosphate <=> 2,5-Diamino-6-(5'-triphosphoryl-3',4'-trihydroxy-2'-oxopentyl)-amino-4-oxopyrimidine (R05048, EC 3.5.4.16). Catalysed by GTP cyclohydrolase IA: folE.
4. 2,5-Diamino-6-(5'-triphosphoryl-3',4'-trihydroxy-2'-oxopentyl)-amino-4-oxopyrimidine => 7,8-Dihydroneopterin 3'-triphosphate. 7,8-Dihydroneopterin 3'-triphosphate + H2O <=> 2,5-Diamino-6-(5'-triphosphoryl-3',4'-trihydroxy-2'-oxopentyl)-amino-4-oxopyrimidine (R04639, EC 3.5.4.16). Catalysed by GTP cyclohydrolase IA: folE.
5. 7,8-Dihydroneopterin 3'-triphosphate => Dihydroneopterin phosphate. Reaction R04638. No gene is listed for this step.
6. Dihydroneopterin phosphate => 7,8-Dihydroneopterin. Reaction R04621. No gene is listed for this step.
Alternative to steps 5-6: 7,8-Dihydroneopterin 3'-triphosphate => 7,8-Dihydroneopterin. 7,8-Dihydroneopterin 3'-triphosphate + 3 H2O <=> 7,8-Dihydroneopterin + 3 Orthophosphate (R04620, EC 3.1.3.1). Catalysed by alkaline phosphatase D: HER32_03280.
7. 7,8-Dihydroneopterin => 6-(Hydroxymethyl)-7,8-dihydropterin. 7,8-Dihydroneopterin <=> Glycolaldehyde + 6-(Hydroxymethyl)-7,8-dihydropterin (R03504, EC 4.1.2.25). Catalysed by 7,8-dihydroneopterin aldolase/epimerase/oxygenase: folB (HER32_06095).
8. 6-(Hydroxymethyl)-7,8-dihydropterin => 6-Hydroxymethyl-7,8-dihydropterin diphosphate. ATP + 6-(Hydroxymethyl)-7,8-dihydropterin <=> AMP + 6-Hydroxymethyl-7,8-dihydropterin diphosphate (R03503, EC 2.7.6.3). Catalysed by 2-amino-4-hydroxy-6-hydroxymethyldihydropteridine diphosphokinase: folK (HER32_17130).
9. From the product of step 7: 6-(Hydroxymethyl)-7,8-dihydropterin => Dihydropteroate. 6-(Hydroxymethyl)-7,8-dihydropterin + 4-Aminobenzoate <=> Dihydropteroate + H2O (R03066, EC 2.5.1.15). Catalysed by dihydropteroate synthase: folP (HER32_11435).
10. From the product of step 8: 6-Hydroxymethyl-7,8-dihydropterin diphosphate => Dihydropteroate. 6-Hydroxymethyl-7,8-dihydropterin diphosphate + 4-Aminobenzoate <=> Diphosphate + Dihydropteroate (R03067, EC 2.5.1.15). Catalysed by dihydropteroate synthase: folP.
11. Dihydropteroate => Dihydrofolate. ATP + Dihydropteroate + L-Glutamate <=> ADP + Orthophosphate + Dihydrofolate (R02237, EC 6.3.2.12, 6.3.2.17). Catalysed by dihydrofolate synthase / folylpolyglutamate synthase: HER32_00590.
12. Dihydrofolate <=> Tetrahydrofolate. Tetrahydrofolate + NAD+ <=> Dihydrofolate + NADH + H+ (R00936, EC 1.5.1.3). Catalysed by dihydrofolate reductase: HER32_03655. Alternatively: Tetrahydrofolate + NADP+ <=> Dihydrofolate + NADPH + H+ (R00939, EC 1.5.1.3). Catalysed by dihydrofolate reductase: HER32_03655.

PreQ1 biosynthesis, GTP => 7-Aminomethyl-7-deazaguanine (module M00988, partly present)
1. GTP => Formamidopyrimidine nucleoside triphosphate. Reaction R00428 (folE), as in step 1 of module M00126.
2. Formamidopyrimidine nucleoside triphosphate => 2,5-Diaminopyrimidine nucleoside triphosphate. Reaction R05046 (folE), as in step 2 of module M00126.
3. 2,5-Diaminopyrimidine nucleoside triphosphate => 2,5-Diamino-6-(5'-triphosphoryl-3',4'-trihydroxy-2'-oxopentyl)-amino-4-oxopyrimidine. Reaction R05048 (folE), as in step 3 of module M00126.
4. 2,5-Diamino-6-(5'-triphosphoryl-3',4'-trihydroxy-2'-oxopentyl)-amino-4-oxopyrimidine => 7,8-Dihydroneopterin 3'-triphosphate. Reaction R04639 (folE), as in step 4 of module M00126.
5. 7,8-Dihydroneopterin 3'-triphosphate => 6-Carboxy-5,6,7,8-tetrahydropterin. 7,8-Dihydroneopterin 3'-triphosphate + H2O <=> 6-Carboxy-5,6,7,8-tetrahydropterin + Acetaldehyde + Triphosphate (R09959, EC 4.1.2.50). Catalysed by 6-pyruvoyltetrahydropterin/6-carboxytetrahydropterin synthase: HER32_03160, HER32_06225.
6. 6-Carboxy-5,6,7,8-tetrahydropterin => 7-Carboxy-7-carbaguanine. 6-Carboxy-5,6,7,8-tetrahydropterin <=> 7-Carboxy-7-carbaguanine + Ammonia (R10002, EC 4.3.99.3). Catalysed by 7-carboxy-7-deazaguanine synthase: HER32_20095.
7. 7-Carboxy-7-carbaguanine => 7-Cyano-7-carbaguanine. Reaction R09978. No gene is listed for this step.
8. 7-Cyano-7-carbaguanine => 7-Aminomethyl-7-carbaguanine. Reaction R07605. No gene is listed for this step.

Molybdenum cofactor biosynthesis, GTP => molybdenum cofactor (module M00880, partly present)
1. GTP => (8S)-3',8-Cyclo-7,8-dihydroguanosine 5'-triphosphate. GTP + S-Adenosyl-L-methionine + Reduced acceptor <=> (8S)-3',8-Cyclo-7,8-dihydroguanosine 5'-triphosphate + 5'-Deoxyadenosine + L-Methionine + Acceptor (R09394, EC 4.1.99.22). Catalysed by GTP 3',8-cyclase: moaA (HER32_09105).
2. (8S)-3',8-Cyclo-7,8-dihydroguanosine 5'-triphosphate => Precursor Z. (8S)-3',8-Cyclo-7,8-dihydroguanosine 5'-triphosphate + H2O <=> Precursor Z + Diphosphate (R11372, EC 4.6.1.17). Catalysed by cyclic pyranopterin monophosphate synthase: moaC (HER32_09080).
3. Precursor Z => Molybdopterin. Precursor Z + 2 Thiocarboxy-[sulfur-carrier protein] <=> Molybdopterin + 2 Sulfur-carrier protein (R09395, EC 2.8.1.12). Catalysed by molybdopterin synthase catalytic subunit: HER32_09095.
4. Molybdopterin => Adenylated molybdopterin. Reaction R09726. No gene is listed for this step.
5. Adenylated molybdopterin => Molybdoenzyme molybdenum cofactor. Adenylated molybdopterin + Molybdate <=> Molybdoenzyme molybdenum cofactor + AMP + H2O (R09735, EC 2.10.1.1). Catalysed by molybdopterin molybdotransferase: HER32_09075.

Further reactions
GTP => 2,5-Diamino-6-(5-phospho-D-ribosylamino)pyrimidin-4(3H)-one. GTP + 4 H2O <=> Formate + 2,5-Diamino-6-(5-phospho-D-ribosylamino)pyrimidin-4(3H)-one + 2 Orthophosphate (R00425, EC 3.5.4.25). Catalysed by 3,4-dihydroxy 2-butanone 4-phosphate synthase / GTP cyclohydrolase II: HER32_19745.
7,8-Dihydroneopterin 3'-triphosphate => 6-Pyruvoyltetrahydropterin. 7,8-Dihydroneopterin 3'-triphosphate <=> 6-Pyruvoyltetrahydropterin + Triphosphate (R04286, EC 4.2.3.12). Catalysed by 6-pyruvoyltetrahydropterin/6-carboxytetrahydropterin synthase: HER32_03160, HER32_06225.
7,8-Dihydroneopterin => 7,8-Dihydroxanthopterin. 7,8-Dihydroneopterin + Oxygen <=> 7,8-Dihydroxanthopterin + Formate + Glycolaldehyde (R11037, EC 1.13.11.81). Catalysed by 7,8-dihydroneopterin aldolase/epimerase/oxygenase: folB.
7,8-Dihydroneopterin <=> 7,8-Dihydromonapterin (R11073, EC 5.1.99.8). Catalysed by 7,8-dihydroneopterin aldolase/epimerase/oxygenase: folB.
Dihydrofolate <=> Folate. Dihydrofolate + NAD+ <=> Folate + NADH + H+ (R02235, EC 1.5.1.3). Catalysed by dihydrofolate reductase: HER32_03655.
Folate => Tetrahydrofolate. Tetrahydrofolate + 2 NAD+ <=> Folate + 2 NADH + 2 H+ (R00937, EC 1.5.1.3). Catalysed by dihydrofolate reductase: HER32_03655.
Tetrahydrofolate <=> THF-L-glutamate. ATP + Tetrahydrofolate + L-Glutamate <=> ADP + Orthophosphate + THF-L-glutamate (R00942, EC 6.3.2.17). Catalysed by dihydrofolate synthase / folylpolyglutamate synthase: HER32_00590.
Folate => Tetrahydrofolate. Tetrahydrofolate + 2 NADP+ <=> Folate + 2 NADPH + 2 H+ (R00940, EC 1.5.1.3). Catalysed by dihydrofolate reductase: HER32_03655.
Dihydrofolate <=> Folate. Dihydrofolate + NADP+ <=> Folate + NADPH + H+ (R02236, EC 1.5.1.3). Catalysed by dihydrofolate reductase: HER32_03655.
Tetrahydrobiopterin => 4a-Hydroxytetrahydrobiopterin. L-Phenylalanine + Tetrahydrobiopterin + Oxygen <=> L-Tyrosine + 4a-Hydroxytetrahydrobiopterin (R07211, EC 1.14.16.1). Catalysed by phenylalanine-4-hydroxylase: HER32_18145.
4a-Hydroxytetrahydrobiopterin => Dihydrobiopterin. 4a-Hydroxytetrahydrobiopterin <=> Dihydrobiopterin + H2O (R04734, EC 4.2.1.96). Catalysed by 4a-hydroxytetrahydrobiopterin dehydratase: HER32_10580.
7,8-Dihydrobiopterin => Tetrahydrobiopterin. Tetrahydrobiopterin + NADP+ <=> 7,8-Dihydrobiopterin + NADPH + H+ (R11765, EC 1.5.1.3). Catalysed by dihydrofolate reductase: HER32_03655.
Molybdoenzyme molybdenum cofactor => Guanylyl molybdenum cofactor. Molybdoenzyme molybdenum cofactor + GTP <=> Guanylyl molybdenum cofactor + Diphosphate (R11581, EC 2.7.7.77). Catalysed by molybdenum cofactor guanylyltransferase: HER32_09085.
Molybdoenzyme molybdenum cofactor => Cytidylyl molybdenum cofactor. Molybdoenzyme molybdenum cofactor + CTP <=> Cytidylyl molybdenum cofactor + Diphosphate (R11582, EC 2.7.7.76). Catalysed by molybdenum cofactor cytidylyltransferase: HER32_17910.
Chorismate => 4-Amino-4-deoxychorismate. Chorismate + L-Glutamine <=> 4-Amino-4-deoxychorismate + L-Glutamate (R01716, EC 2.6.1.85). Catalysed by para-aminobenzoate synthetase component I: HER32_01515.
THF-polyglutamate <=> THF-polyglutamate. ATP + THF-polyglutamate(n) + L-Glutamate <=> ADP + Orthophosphate + THF-polyglutamate(n+1) (R04241, EC 6.3.2.17). Catalysed by dihydrofolate synthase / folylpolyglutamate synthase: HER32_00590.

Compounds on the reference map, across all species
GTP; Tetrahydrofolate; 5-Phospho-alpha-D-ribose 1-diphosphate; 4-Hydroxybenzoate; Chorismate; Glycolaldehyde; Dihydrobiopterin; Tetrahydrobiopterin; Dihydrofolate; Folate; 4-Aminobenzoate; Sepiapterin; Dihydropteroate; 5,6,7,8-Tetrahydromethanopterin; 6-(Hydroxymethyl)-7,8-dihydropterin; 2,5-Diamino-6-(5-phospho-D-ribosylamino)pyrimidin-4(3H)-one; Pyrimidodiazepine; 7,8-Dihydrobiopterin; THF-polyglutamate; 6-Pyruvoyltetrahydropterin; 6-Lactoyl-5,6,7,8-tetrahydropterin; 6-Hydroxymethyl-7,8-dihydropterin diphosphate; 7,8-Dihydroneopterin; 7,8-Dihydroneopterin 3'-triphosphate; Formamidopyrimidine nucleoside triphosphate; 2,5-Diaminopyrimidine nucleoside triphosphate; Molybdopterin; Dihydroneopterin phosphate; Neopterin; 7,8-Dihydromethanopterin; 2,5-Diamino-6-(5'-triphosphoryl-3',4'-trihydroxy-2'-oxopentyl)-amino-4-oxopyrimidine; Biopterin; THF-L-glutamate; 4-Amino-4-deoxychorismate; 4a-Hydroxytetrahydrobiopterin; 7-Cyano-7-carbaguanine; 7-Aminomethyl-7-carbaguanine; Molybdoenzyme molybdenum cofactor; Precursor Z; Tetrahydrosarcinapterin; Adenylated molybdopterin; Guanylyl molybdenum cofactor; 6-Carboxy-5,6,7,8-tetrahydropterin; 7-Carboxy-7-carbaguanine; L-threo-Tetrahydrobiopterin; 4-(beta-D-Ribofuranosyl)aniline 5'-phosphate; N-[(7,8-Dihydropterin-6-yl)methyl]-4-(beta-D-ribofuranosyl)aniline 5'-phosphate; 7,8-Dihydroneopterin 2'-phosphate; 7,8-Dihydroneopterin 2',3'-cyclic phosphate; 5,6,7,8-Tetrahydromonapterin; 7,8-Dihydromonapterin; 7,8-Dihydroxanthopterin; 7,8-Dihydromonapterin 3'-triphosphate; 4-(beta-D-Ribofuranosyl)phenol 5'-phosphate; (8S)-3',8-Cyclo-7,8-dihydroguanosine 5'-triphosphate; Cytidylyl molybdenum cofactor; Thio-molybdenum cofactor; 6-(1'-Hydroxy-2'-oxopropyl)-tetrahydropterin

Modules complete in this genome
Tetrahydrofolate biosynthesis, GTP => THF (M00126)

Related pathways
Purine metabolism; Benzoate degradation; Phenylalanine, tyrosine and tryptophan biosynthesis; One carbon pool by folate; Methane metabolism
